Path2Models BMID000000142337: Pyrimidine metabolism
Organism: Pectobacterium carotovorum subsp. carotovorum PCC21
73 reactions and 52 genes.
The model assigns no subsystems; reactions are grouped by the KEGG pathway of their KEGG reaction, so a group may be only a fragment of its pathway. Arrows are two-way because the pipeline did not curate directions.

reaction | equation | compartment | EC | gene rule | PMID
ATP:UMP phosphotransferase | UDP + ADP <=> ATP + UMP(2-) | intracellular | 2.7.4.14, 2.7.4.22, 2.7.4.25, 2.7.4.4 | PCC21_009760 or PCC21_017410 | -
UMP:diphosphate phospho-alpha-D-ribosyltransferase | uracil + 5-phosphoribosyl diphosphate <=> diphosphate(3-) + UMP(2-) | intracellular | 2.4.2.9 | PCC21_011610 | -
Orotidine-5'-phosphate:diphosphate phospho-alpha-D-ribosyl-transferase | orotate + 5-phosphoribosyl diphosphate <=> diphosphate(3-) + orotidine 5'-phosphate(3-) | intracellular | 2.4.2.10 | PCC21_001380 | -
orotidine-5'-phosphate carboxy-lyase (UMP-forming) | H(+) + orotidine 5'-phosphate(3-) <=> CO(2) + UMP(2-) | intracellular | 4.1.1.23 | PCC21_024630 | -
ATP:uridine 5'-phosphotransferase | H(+) + ADP + UMP(2-) <=> uridine + ATP | intracellular | 2.7.1.48 | PCC21_013210 | -
UTP:uridine 5'-phosphotransferase | 2 H(+) + UDP + UMP(2-) <=> UTP (3-) + uridine | intracellular | 2.7.1.48 | PCC21_013210 | -
GTP:uridine 5'-phosphotransferase | H(+) + uridine + GTP <=> H(+) + GDP(2-) + UMP(2-) | intracellular | 2.7.1.48 | PCC21_013210 | -
GTP:cytidine 5'-phosphotransferase | H(+) + cytidine + GTP <=> H(+) + GDP(2-) + CMP | intracellular | 2.7.1.-, 2.7.1.48 | PCC21_013210 | -
ITP:uridine 5'-phosphotransferase | 2 H(+) + UMP(2-) + IDP <=> uridine + ITP(3-) | intracellular | 2.7.1.48 | PCC21_013210 | -
ITP:cytidine 5'-phosphotransferase | 2 H(+) + CMP + IDP <=> cytidine + ITP(3-) | intracellular | 2.7.1.48 | PCC21_013210 | -
ATP:cytidine 5'-phosphotransferase | H(+) + CMP + ADP <=> ATP + cytidine | intracellular | 2.7.1.-, 2.7.1.48, 2.7.1.76 | PCC21_013210 | -
UTP:cytidine 5'-phosphotransferase | 2 H(+) + UDP + CMP <=> UTP (3-) + cytidine | intracellular | 2.7.1.48 | PCC21_013210 | -
dATP:cytidine 5'-phosphotransferase | H(+) + CMP + dADP <=> dATP + cytidine | intracellular | 2.7.1.48 | PCC21_013210 | -
dGTP:cytidine 5'-phosphotransferase | 2 H(+) + CMP + dGDP <=> cytidine + dGTP(3-) | intracellular | 2.7.1.48 | PCC21_013210 | -
dTTP:cytidine 5'-phosphotransferase | 2 H(+) + dTDP + CMP <=> cytidine + dTTP(3-) | intracellular | 2.7.1.48 | PCC21_013210 | -
dCTP:cytidine 5'-phosphotransferase | 2 H(+) + CMP + dCDP <=> cytidine + dCTP(3-) | intracellular | 2.7.1.48 | PCC21_013210 | -
dUTP:cytidine 5'-phosphotransferase | 2 H(+) + CMP + dUDP <=> cytidine + dUTP(3-) | intracellular | 2.7.1.48 | PCC21_013210 | -
Cytidine-5'-monophosphate phosphohydrolase | H2O + CMP <=> cytidine + phosphate | intracellular | 3.1.3.1, 3.1.3.2, 3.1.3.5 | PCC21_011160 or PCC21_028430 | -
Cytidine aminohydrolase | H(+) + H2O + cytidine <=> NH4(+) + uridine | intracellular | 3.5.4.5 | PCC21_015220 | -
CTP aminohydrolase | H(+) + H2O + CTP(3-) <=> UTP (3-) + NH4(+) | intracellular | 3.5.4.13 | PCC21_013220 | -
UTP:ammonia ligase (ADP-forming) | 2 H(+) + CTP(3-) + ADP + phosphate <=> UTP (3-) + NH4(+) + ATP | intracellular | 6.3.4.2 | PCC21_033910 | -
dCTP aminohydrolase | H(+) + H2O + dCTP(3-) <=> NH4(+) + dUTP(3-) | intracellular | 3.5.4.13, 3.5.4.14 | PCC21_013220 | -
dUTP:uridine 5'-phosphotransferase | 2 H(+) + dUDP + UMP(2-) <=> uridine + dUTP(3-) | intracellular | 2.7.1.48 | PCC21_013210 | -
2'-Deoxyuridine 5'-triphosphate:oxydized-thioredoxin 2'-oxidoreductase | thioredoxin disulfide + H2O + dUTP(3-) <=> UTP (3-) + thioredoxin | intracellular | 1.17.4.2 | PCC21_003870 | -
2'-Deoxyuridine 5'-diphosphate:oxidized-thioredoxin 2'-oxidoreductase | thioredoxin + UDP <=> thioredoxin disulfide + H2O + dUDP | intracellular | 1.17.4.1 | PCC21_011330 or PCC21_011340 or PCC21_031690 or PCC21_031700 | -
ATP:dUDP phosphotransferase | H(+) + ATP + dUDP <=> dUTP(3-) + ADP | intracellular | 2.7.4.6 | PCC21_030550 | -
dUTP nucleotidohydrolase | H2O + dUTP(3-) <=> H(+) + diphosphate(3-) + dUMP | intracellular | 3.6.1.19, 3.6.1.23 | PCC21_001400 or PCC21_034580 | -
ATP:dUMP phosphotransferase | dUDP + ADP <=> dUMP + ATP | intracellular | 2.7.4.14, 2.7.4.22, 2.7.4.25, 2.7.4.4, 2.7.4.9, 2.7.4.- | PCC21_026070 | -
ATP:deoxyuridine 5'-phosphotransferase | H(+) + dUMP + ADP <=> ATP + 2'-deoxyuridine | intracellular | 2.7.1.21, 2.7.1.76 | PCC21_020420 | -
Deoxycytidine aminohydrolase | H(+) + H2O + 2'-deoxycytidine <=> NH4(+) + 2'-deoxyuridine | intracellular | 3.5.4.14, 3.5.4.5 | PCC21_015220 | -
deoxyuridine:orthophosphate 2-deoxy-D-ribosyltransferase | 2'-deoxyuridine + phosphate <=> uracil + 2-deoxy-alpha-D-ribose 1-phosphate(2-) | intracellular | 2.4.2.1, 2.4.2.2, 2.4.2.23, 2.4.2.4 | PCC21_006290 or PCC21_006270 | -
thymidine:phosphate deoxy-alpha-D-ribosyltransferase | thymidine + phosphate <=> thymine + 2-deoxy-alpha-D-ribose 1-phosphate(2-) | intracellular | 2.4.2.2, 2.4.2.4 | PCC21_006270 | -
Uridine:phosphate alpha-D-ribosyltransferase | uridine + phosphate <=> uracil + alpha-D-ribose 1-phosphate(2-) | intracellular | 2.4.2.2, 2.4.2.3 | PCC21_001710 | -
uracil,FMNH2:oxygen oxidoreductase (uracil hydroxylating, ring-opening) | H(+) + (Z)-3-ureidoacrylate peracid + flavin mononucleotide <=> uracil + FMNH2 + dioxygen | intracellular | 1.14.99.46 | PCC21_022240 | -
5,10-Methylenetetrahydrofolate:dUMP C-methyltransferase | (6R)-5,10-methylenetetrahydrofolate + dUMP <=> dTMP + dihydrofolate(2-) | intracellular | 2.1.1.45 | PCC21_009300 | -
ATP:dTMP phosphotransferase | dTDP + ADP <=> dTMP + ATP | intracellular | 2.7.4.12, 2.7.4.9 | PCC21_026070 | -
Thymidylate 5'-phosphohydrolase | H2O + dTMP <=> thymidine + phosphate | intracellular | 3.1.3.35, 3.1.3.5 | PCC21_011160 or PCC21_028430 | -
ATP:thymidine 5'-phosphotransferase | H(+) + dTMP + ADP <=> ATP + thymidine | intracellular | 2.7.1.21 | PCC21_020420 | -
UTP:RNA uridylyltransferase | diphosphate(3-) + A 3'-phosphopolynucleotide <=> UTP (3-) + A 3'-phosphopolynucleotide | intracellular | 2.7.7.48, 2.7.7.52, 2.7.7.6 | PCC21_000260 or PCC21_002110 or PCC21_002120 or PCC21_037850 | -
polyribonucleotide:phosphate uridylyltransferase | UDP + A 3'-phosphopolynucleotide <=> A 3'-phosphopolynucleotide + phosphate | intracellular | 2.7.7.8 | PCC21_006170 | -
CTP:RNA cytidylyltransferase (DNA-directed) | A 3'-phosphopolynucleotide + CTP(3-) <=> diphosphate(3-) + A 3'-phosphopolynucleotide | intracellular | 2.7.7.48, 2.7.7.6 | PCC21_000260 or PCC21_002110 or PCC21_002120 or PCC21_037850 | -
polyribonucleotide:phosphate cytidylyltransferase | CDP + A 3'-phosphopolynucleotide <=> A 3'-phosphopolynucleotide + phosphate | intracellular | 2.7.7.8 | PCC21_006170 | -
Deoxycytidine triphosphate:DNA deoxynucleotidyltransferase (DNA-directed) | diphosphate(3-) + DNA <=> dCTP(3-) + DNA | intracellular | 2.7.7.7 | PCC21_000060 or PCC21_004010 or PCC21_006430 or PCC21_009890 or PCC21_011090 or PCC21_012090 or PCC21_018440 or PCC21_026060 or PCC21_031710 or PCC21_042040 | -
dCTP:uridine 5'-phosphotransferase | 2 H(+) + dCDP + UMP(2-) <=> uridine + dCTP(3-) | intracellular | 2.7.1.48 | PCC21_013210 | -
2'-Deoxyuridine 5'-triphosphate:oxydized-thioredoxin 2'-oxidoreductase | thioredoxin + CTP(3-) <=> thioredoxin disulfide + H2O + dCTP(3-) | intracellular | 1.17.4.2 | PCC21_003870 | -
ATP:dCDP phosphotransferase | H(+) + ATP + dCDP <=> dCTP(3-) + ADP | intracellular | 2.7.4.6 | PCC21_030550 | -
NADPH:oxidized-thioredoxin oxidoreductase | H(+) + thioredoxin disulfide + NADPH <=> thioredoxin + NADP(+) | intracellular | 1.6.4.5, 1.8.1.9 | PCC21_017240 | -
3-hydroxypropionate:NADP+ oxidoreductase | H(+) + 3-oxopropanoate + NADPH <=> NADP(+) + 3-hydroxypropanoate | intracellular | 1.1.1.-, 1.1.1.298 | PCC21_021090 | -
2'-Deoxycytidine diphosphate:oxidized-thioredoxin 2'-oxidoreductase | thioredoxin + CDP <=> thioredoxin disulfide + H2O + dCDP | intracellular | 1.17.4.1 | PCC21_011330 or PCC21_011340 or PCC21_031690 or PCC21_031700 | -
ATP:dCMP phosphotransferase | dCDP + ADP <=> dCMP(2-) + ATP | intracellular | 2.7.4.14, 2.7.4.25, 2.7.4.- | PCC21_017410 | -
2'-Deoxycytidine 5'-monophosphate phosphohydrolase | H2O + dCMP(2-) <=> 2'-deoxycytidine + phosphate | intracellular | 3.1.3.-, 3.1.3.5 | PCC21_011160 or PCC21_028430 | -
dCDP nucleotidohydrolase | H2O + dCDP <=> H(+) + dCMP(2-) + phosphate | intracellular | 3.6.1.12, 3.6.1.15, 3.6.1.19, 3.6.1.6, 3.6.1.9 | PCC21_017410 | -
dATP:uridine 5'-phosphotransferase | H(+) + dADP + UMP(2-) <=> dATP + uridine | intracellular | 2.7.1.48 | PCC21_013210 | -
dGTP:uridine 5'-phosphotransferase | 2 H(+) + dGDP + UMP(2-) <=> uridine + dGTP(3-) | intracellular | 2.7.1.48 | PCC21_013210 | -
dTTP:uridine 5'-phosphotransferase | 2 H(+) + dTDP + UMP(2-) <=> uridine + dTTP(3-) | intracellular | 2.7.1.48 | PCC21_013210 | -
deoxythymidine triphosphate:DNA deoxynucleotidyltransferase (DNA-directed) | diphosphate(3-) + DNA <=> dTTP(3-) + DNA | intracellular | 2.7.7.7 | PCC21_000060 or PCC21_004010 or PCC21_006430 or PCC21_009890 or PCC21_011090 or PCC21_012090 or PCC21_018440 or PCC21_026060 or PCC21_031710 or PCC21_042040 | -
ATP:dTDP phosphotransferase | H(+) + dTDP + ATP <=> dTTP(3-) + ADP | intracellular | 2.7.4.6 | PCC21_030550 | -
Uridine 5'-monophosphate phosphohydrolase | H2O + UMP(2-) <=> uridine + phosphate | intracellular | 3.1.3.1, 3.1.3.2, 3.1.3.25, 3.1.3.31, 3.1.3.5, 3.1.4.16 | PCC21_011160 or PCC21_028430 | -
Uridine triphosphate pyrophosphohydrolase | H(+) + diphosphate(3-) + UMP(2-) <=> UTP (3-) + H2O | intracellular | 3.1.3.31, 3.1.4.1, 3.6.1.19, 3.6.1.23, 3.6.1.8, 3.6.1.9 | PCC21_033920 or PCC21_034580 | -
ATP:UDP phosphotransferase | H(+) + UDP + ATP <=> UTP (3-) + ADP | intracellular | 2.7.4.6 | PCC21_030550 | -
UTP:L-glutamine amido-ligase (ADP-forming) | 2 H(+) + CTP(3-) + ADP + L-glutamate + phosphate <=> UTP (3-) + H2O + ATP + L-glutamine zwitterion | intracellular | 6.3.4.2 | PCC21_033910 | -
hydrogen-carbonate:L-glutamine amido-ligase (ADP-forming, carbamate-phosphorylating) | H2O + 2 ATP + L-glutamine zwitterion + bicarbonate <=> 2 H(+) + carbamoyl phosphate(2-) + 2 ADP + L-glutamate + phosphate | intracellular | 6.3.5.5 | PCC21_036430 or PCC21_036440 | -
carbamoyl-phosphate:L-aspartate carbamoyltransferase | H(+) + N-carbamoyl-L-aspartate(2-) + phosphate <=> carbamoyl phosphate(2-) + L-aspartate(1-) | intracellular | 2.1.3.2 | PCC21_003890 or PCC21_003900 | -
CTP diphosphohydrolase (diphosphate-forming) | H2O + CTP(3-) <=> H(+) + diphosphate(3-) + CMP | intracellular | 3.6.1.-, 3.6.1.19, 3.6.1.8 | PCC21_033920 | -
UDP-glucose glucophosphohydrolase | H2O + UDP-D-glucose(2-) <=> 2 H(+) + UMP(2-) + alpha-D-glucose 1-phosphate(2-) | intracellular | 3.6.1.45, 3.6.1.8, 3.6.1.9 | PCC21_033920 | -
(S)-dihydroorotate:fumarate oxidoreductase | orotate + succinate(2-) <=> (S)-dihydroorotate + fumarate(2-) | intracellular | 1.3.98.1 | PCC21_017950 | -
(S)-dihydroorotate amidohydrolase | H2O + (S)-dihydroorotate <=> H(+) + N-carbamoyl-L-aspartate(2-) | intracellular | 3.5.2.3 | PCC21_026220 | -
(S)-dihydroorotate:quinone oxidoreductase | orotate + a quinol <=> a quinone + (S)-dihydroorotate | intracellular | 1.3.5.2 | PCC21_017950 | -
(S)-dihydroorotate:NAD+ oxidoreductase | H(+) + NADH(2-) + orotate <=> (S)-dihydroorotate + NAD(+) | intracellular | 1.3.1.14, 1.3.3.2, 1.3.99.11 | PCC21_017950 | -
ATP:CDP phosphotransferase | H(+) + CDP + ATP <=> CTP(3-) + ADP | intracellular | 2.7.4.3, 2.7.4.6 | PCC21_030550 | -
ATP:CMP phosphotransferase | CDP + ADP <=> ATP + CMP | intracellular | 2.7.4.14, 2.7.4.25, 2.7.4.3 | PCC21_017410 | -
2',3'-Cyclic UMP 3'-nucleotidohydrolase | H2O + 2',3'-cyclic UMP <=> H(+) + 3'-UMP | intracellular | 3.1.4.16 | PCC21_000380 or PCC21_034280 | -
2',3'-Cyclic CMP 3'-nucleotidohydrolase | H2O + 2',3'-cyclic CMP <=> H(+) + 3'-CMP | intracellular | 3.1.4.16 | PCC21_000380 or PCC21_034280 | -